Gut microbiome atlas model msp_0110: Glycine, serine and threonine metabolism
Organism: Bilophila wadsworthia (metagenomic species pangenome msp_0110)
24 reactions.
The model file names no subsystems; reactions are grouped by the subsystem or pathway that their identifiers have in BiGG, VMH, KEGG or MetaCyc, so a group may be only a fragment of its pathway.

1. Succinyl-CoA:glycine C-succinyl-transferase(decarboxylating) (rxn00274), EC 2.3.1.29, 2.3.1.37
   CoA + L-2-Amino-acetoacetate → Acetyl-CoA + Glycine  (cytosol)

2. Glycine:2-oxoglutarate aminotransferase (rxn00275), EC 2.6.1.4
   2-Oxoglutarate + Glycine ⇌ L-Glutamate + Glyoxalate  (cytosol)

3. L-2,4-diaminobutyrate:2-oxoglutarate 4-aminotransferase (rxn04786), EC 2.6.1.76
   L-Glutamate + L-Aspartate4-semialdehyde ⇌ 2-Oxoglutarate + L-2,4-Diaminobutyrate  (cytosol)

4. L-Serine:glyoxylate aminotransferase (rxn00424), EC 2.6.1.45
   Glyoxalate + L-Serine ⇌ Glycine + Hydroxypyruvate  (cytosol)

5. L-Threonine acetaldehyde-lyase (rxn00541), EC 4.1.2.5
   Glycine + Acetaldehyde → L-Threonine  (cytosol)

6. 5,10-Methylenetetrahydrofolate:glycine hydroxymethyltransferase (rxn00692), EC 2.1.2.1
   H2O + Glycine + 5-10-Methylenetetrahydrofolate ⇌ L-Serine + Tetrahydrofolate  (cytosol)

7. L-serine ammonia-lyase (rxn00165), EC 4.2.1.13, 4.3.1.15, 4.3.1.17, 4.3.1.19
   L-Serine → NH3 + Pyruvate  (cytosol)

8. L-Serine:pyruvate aminotransferase (rxn00422), EC 2.6.1.51
   Pyruvate + L-Serine ⇌ L-Alanine + Hydroxypyruvate  (cytosol)

9. L-Serine hydro-lyase (adding indoleglycerol-phosphate) (rxn01964), EC 4.2.1.20
   L-Serine + Indoleglycerol phosphate → H2O + L-Tryptophan + Glyceraldehyde3-phosphate  (cytosol)

10. CDPdiacylglycerol:L-serine 3-O-phosphatidyltransferase (rxn06044), EC 2.7.8.8
   L-Serine + CDP-diacylglycerol → CMP + H+ + ps_BS  (cytosol)

11. S-aminomethyldihydrolipoylprotein:(6S)-tetrahydrofolate (rxn06600), EC 2.1.2.10
   Tetrahydrofolate + S-Aminomethyldihydrolipoylprotein ⇌ NH3 + 5-10-Methylenetetrahydrofolate + Dihydrolipolprotein  (cytosol)

12. dihydrolipoylprotein:NAD+ oxidoreductase (rxn06493), EC 1.8.1.4
   NAD + Dihydrolipolprotein ⇌ NADH + H+ + Lipoylprotein  (cytosol)

13. glycine:lipoylprotein oxidoreductase (decarboxylating and (rxn06377), EC 1.4.4.2
   Glycine + H+ + Lipoylprotein → CO2 + S-Aminomethyldihydrolipoylprotein  (cytosol)

14. ATP:L-aspartate 4-phosphotransferase (rxn00337), EC 2.7.2.4
   ATP + L-Aspartate + H+ ⇌ ADP + 4-Phospho-L-aspartate  (cytosol)

15. L-Aspartate-4-semialdehyde:NADP+ oxidoreductase (phosphorylating) (rxn01643), EC 1.2.1.11
   NADP + Phosphate + L-Aspartate4-semialdehyde ⇌ NADPH + 4-Phospho-L-aspartate  (cytosol)

16. L-O-Phosphoserine phosphohydrolase (rxn00420), EC 3.1.3.3
   H2O + phosphoserine → Phosphate + L-Serine + H+  (cytosol)

17. L-Cystathionine Lysteine-lyase (deaminating) (rxn00742), EC 4.4.1.1
   H2O + Cystathionine ⇌ NH3 + L-Cysteine + 2-Oxobutyrate  (cytosol)

18. L-Threonine:NAD+ oxidoreductase (rxn01068), EC 1.1.1.103
   NADH + H+ + L-2-Amino-acetoacetate → NAD + L-Threonine  (cytosol)

19. O-Phospho-L-homoserine phospho-lyase (adding water) (rxn01069), EC 4.2.3.1, 4.2.99.2
   H2O + O-Phospho-L-homoserine → Phosphate + H+ + L-Threonine  (cytosol)

20. 3-Phospho-D-glycerate:NAD+ 2-oxidoreductase (rxn01101), EC 1.1.1.95
   NADH + H+ + 3-Phosphonooxypyruvate → NAD + 3-Phosphoglycerate  (cytosol)

21. Creatine amidinohydrolase (rxn01142), EC 3.5.3.3
   H2O + Creatine → Urea + Sarcosine  (cytosol)

22. Sarcosine:oxygen oxidoreductase (demethylating) (rxn00433), EC 1.5.3.1
   H2O + O2 + Sarcosine → H2O2 + Glycine + Formaldehyde  (cytosol)

23. Aminoacetone:oxygen oxidoreductase(deaminating)(flavin-containing) (rxn01833), EC 1.4.3.4, 1.4.3.6, 1.4.3.21
   H2O + O2 + Aminoacetone → NH3 + H2O2 + 2-Oxopropanal  (cytosol)

24. L-Allothreonine acetaldehyde-lyase (rxn04142), EC 4.1.2.5
   L-Allothreonine → Glycine + Acetaldehyde  (cytosol)